Tyrosine metabolism in an organism or community that the file does not name
Subsystem of 1496.5987.PATRIC.KEGGprot.bhi (csbl/cdifficile_diet_interactions), a genome-scale metabolic model of an organism or community that the file does not name. It holds 5 reactions and 7 genes.
The model file names no subsystems; reactions are grouped by the subsystem or pathway that their identifiers have in BiGG, VMH, KEGG or MetaCyc, so a group may be only a fragment of its pathway.
Identifiers like toc:Toce_0214 are KEGG genes, often of other species, which seem to stand in for this genome's matching genes.

1. 3,4-Dihydroxyphenylglycolaldehyde Reductase (rxn38318_c), EC 1.1.1.1
   3,4-Dihydroxymandelaldehyde + NADH + H+ <-> 3,4-Dihydroxyphenylethyleneglycol + NAD  (cytosol)
   Genes: toc:Toce_0214 or phy:AJ81_06075 or pdc:CDIF630_03250 or pdc:CDIF630_03291 or cdf:CD630_03340

2. 3-Fumarylpyruvate Fumarylhydrolase (rxn00801_c), EC 3.7.1.-, 3.7.1.20, 3.7.1.5
   3-Fumarylpyruvate + H2O -> Fumarate + Pyruvate + H+  (cytosol)
   Genes: aqt:FN924_17550 or gej:A0V43_04730

3. Homogentisate:oxygen 1,2-oxidoreductase (decyclizing) (rxn01825_c), EC 1.13.11.5
   O2 + Homogentisate -> 4-Maleylacetoacetate + H+  (cytosol)

4. 4-Maleylacetoacetate cis-trans-isomerase (rxn02276_c), EC 5.2.1.2
   4-Maleylacetoacetate <-> Fumarylacetoacetate  (cytosol)

5. 4-Fumarylacetoacetate Fumarylhydrolase (rxn00993_c), EC 3.7.1.2
   Fumarylacetoacetate + H2O -> H+ + Fumarate + Acetoacetate  (cytosol)

Genes: toc:Toce_0214, phy:AJ81_06075, pdc:CDIF630_03250, pdc:CDIF630_03291, cdf:CD630_03340, aqt:FN924_17550, gej:A0V43_04730